One subsystem of Path2Models BMID000000141585, a genome-scale metabolic model of Corynebacterium pseudotuberculosis 316: 4 reactions and 3 genes.
The model assigns no subsystems; reactions are grouped by the KEGG pathway of their KEGG reaction, so a group may be only a fragment of its pathway. Arrows are two-way because the pipeline did not curate directions.

reaction | equation | compartment | EC | gene rule | PMID
O3-acetyl-L-serine:hydrogen-sulfide 2-amino-2-carboxyethyltransferase | acetate + L-cysteine zwitterion <=> O-acetyl-L-serine zwitterion + hydrogen sulfide | intracellular | 2.5.1.47, 2.5.1.49, 2.5.1.65, 4.2.99.8 | Cp316_1751 | -
acetyl-CoA:L-serine O-acetyltransferase | CoA + O-acetyl-L-serine zwitterion <=> acetyl-CoA(4-) + L-serine | intracellular | 2.3.1.30 | Cp316_1752 | -
3'-Phospho-5'-adenylyl sulfate 3'-phosphohydrolase | H2O + 3'-phosphoadenosine-5'-phosphosulfate <=> adenosine 5'-phosphosulfate + phosphate | intracellular | 3.1.3.7 | Cp316_0655 | -
ATP:adenylylsulfate 3'-phosphotransferase | H(+) + 3'-phosphoadenosine-5'-phosphosulfate + ADP <=> adenosine 5'-phosphosulfate + ATP | intracellular | 2.7.1.25 | Cp316_0655 | -

Genes: Cp316_1751, Cp316_1752, Cp316_0655

Subsystem: Sulfur metabolism